Pathway: Selenocompound metabolism - Mucilaginibacter sp. 21P
KEGG pathway mug00450
Organism: Mucilaginibacter sp. 21P (Prokaryotes > Bacteria > Bacteroidota > Mucilaginibacter)
The steps and any description are KEGG's general ones. This genome's genes are matched to them by orthology.
Only part of this genome's gene assignments is listed here.
Class: Metabolism > Metabolism of other amino acids

[Reactions]
  Selenate => Adenylyl selenate. ATP + Selenate <=> Diphosphate + Adenylyl selenate (R04929, EC 2.7.7.4). Catalysed by sulfate adenylyltransferase subunit 2: cysD (INP83_14075).
  Selenohomocysteine => L-Selenomethionine. Selenohomocysteine + 5-Methyltetrahydropteroyltri-L-glutamate <=> L-Selenomethionine + Tetrahydropteroyltri-L-glutamate (R09365, EC 2.1.1.13, 2.1.1.14). Catalysed by 5-methyltetrahydrofolate--homocysteine methyltransferase: metH (INP83_01720); 5-methyltetrahydropteroyltriglutamate--homocysteine methyltransferase: metE (INP83_14455).
